Cardiolipin Biosynthesis CL(i-14:0/a-13:0/i-14:0/i-18:0)[rac] (SMP0358713)

Organism: Homo sapiens
Category: Metabolite Pathway / Metabolic

Summary:
Cardiolipin (CL) is an important component of the inner mitochondrial membrane where it constitutes about 20% of the total lipid composition. It is essential for the optimal function of numerous enzymes that are involved in mitochondrial energy metabolism (Wikipedia). Cardiolipin biosynthesis occurs mainly in the mitochondria, but there also exists an alternative synthesis route for CDP-diacylglycerol that takes place in the endoplasmic reticulum. This second route may supplement this pathway. All membrane-localized enzymes are coloured dark green in the image. First, dihydroxyacetone phosphate (or glycerone phosphate) from glycolysis is used by the cytosolic enzyme glycerol-3-phosphate dehydrogenase [NAD(+)] to synthesize sn-glycerol 3-phosphate. Second, the mitochondrial outer membrane enzyme glycerol-3-phosphate acyltransferase esterifies an acyl-group to the sn-1 position of sn-glycerol 3-phosphate to form 1-acyl-sn-glycerol 3-phosphate (lysophosphatidic acid or LPA). Third, the enzyme 1-acyl-sn-glycerol-3-phosphate acyltransferase converts LPA into phosphatidic acid (PA or 1,2-diacyl-sn-glycerol 3-phosphate) by esterifying an acyl-group to the sn-2 position of the glycerol backbone. PA is then transferred to the inner mitochondrial membrane to continue cardiolipin synthesis. Fourth, magnesium-dependent phosphatidate cytidylyltransferase catalyzes the conversion of PA into CDP-diacylglycerol. Fifth, CDP-diacylglycerol--glycerol-3-phosphate 3-phosphatidyltransferase synthesizes phosphatidylglycerophosphate (PGP). Sixth, phosphatidylglycerophosphatase and protein-tyrosine phosphatase dephosphorylates PGP to form phosphatidylglycerol (PG). Last, cardiolipin synthase catalyzes the synthesis of cardiolipin by transferring a phosphatidyl group from a second CDP-diacylglycerol to PG. It requires a divalent metal cation cofactor.

Proteins:
Glycerol-3-phosphate dehydrogenase [NAD(+)], cytoplasmic (GPD1, P21695); 1-Acyl-sn-glycerol-3-phosphate acyltransferase epsilon (AGPAT5, Q9NUQ2); Phosphatidate cytidylyltransferase 2 (CDS2, O95674); CDP-diacylglycerol--glycerol-3-phosphate 3-phosphatidyltransferase, mitochondrial (PGS1, Q32NB8); Phosphatidylglycerophosphatase and protein-tyrosine phosphatase 1 (PTPMT1, Q8WUK0); Cardiolipin synthase (CRLS1, Q9UJA2); Glycerol-3-phosphate acyltransferase

Genes in the diagram:
GPAM

Metabolites:
Anteisotridecanoyl-CoA; CDP-DG(i-14:0/a-13:0); CDP-DG(i-14:0/i-18:0); Coenzyme A; Cytidine monophosphate; Cytidine triphosphate; Dihydroxyacetone phosphate; Glycerol 3-phosphate; Hydrogen Ion; Isotetradecanoyl-CoA; LysoPA(i-14:0/0:0); NAD; NADH; PA(i-14:0/a-13:0); PG(16:0/16:0); PGP(i-14:0/a-13:0); Phosphate; Pyrophosphate; Water

Reactions among these elements:
1. Dihydroxyacetone phosphate + NADH => Glycerol 3-phosphate + NAD; catalysed by Glycerol-3-phosphate dehydrogenase [NAD(+)], cytoplasmic (GPD1)
2. Isotetradecanoyl-CoA + Glycerol 3-phosphate => Coenzyme A + LysoPA(i-14:0/0:0); catalysed by Glycerol-3-phosphate acyltransferase (GPAM)
3. LysoPA(i-14:0/0:0) + Anteisotridecanoyl-CoA => PA(i-14:0/a-13:0) + Coenzyme A; catalysed by 1-Acyl-sn-glycerol-3-phosphate acyltransferase epsilon (AGPAT5)
4. Cytidine triphosphate + PA(i-14:0/a-13:0) => Pyrophosphate + CDP-DG(i-14:0/a-13:0); catalysed by Phosphatidate cytidylyltransferase 2 (CDS2)
5. CDP-DG(i-14:0/a-13:0) + Glycerol 3-phosphate => PGP(i-14:0/a-13:0) + Cytidine monophosphate; catalysed by CDP-diacylglycerol--glycerol-3-phosphate 3-phosphatidyltransferase, mitochondrial (PGS1)

References:
PMID 16678169, PMID 21173190, PMID 22409430, PMID 16460752, PMID 24549054, PMID 7772607, PMID 14702039, PMID 17974005